One subsystem of AGORA2 Blautia nov ERR2230130, a genome-scale metabolic model of Blautia nov ERR2230130, version 2.01: 15 reactions and 1 gene.

1. Chorismate pyruvate lyase, EC 4.1.3.40
   chorismate => 4-hydroxybenzoate + Pyruvate  (cytosol)

2. Hydroxybenzoate octaprenyltransferase, EC 2.5.1.39
   4-hydroxybenzoate + all-trans-Octaprenyl diphosphate => 3-Octaprenyl-4-hydroxybenzoate + Diphosphate  (cytosol)

3. Octaprenyl-hydroxybenzoate decarboxylase, EC 4.1.1.-
   3-Octaprenyl-4-hydroxybenzoate + H+ => 2-Octaprenylphenol + CO2  (cytosol)

4. 2-Octaprenylphenol hydroxylase (anaerobic)
   2-Octaprenylphenol + 2 ATP + 3 H2O + NAD+ => 2-Octaprenyl-6-hydroxyphenol + 2 ADP + 3 H+ + NADH + 2 phosphate  (cytosol)

5. 2-octaprenyl-6-hydroxyphenol methylase, EC 2.1.1.222, 2.1.1.64
   2-Octaprenyl-6-hydroxyphenol + S-Adenosyl-L-methionine => 2-Octaprenyl-6-methoxyphenol + S-Adenosyl-L-homocysteine + H+  (cytosol)

6. 2-octaprenyl-6-methoxyphenol hydroxylase (anaerobic), EC 1.14.13.-
   2-Octaprenyl-6-methoxyphenol + 2 ATP + 3 H2O + NAD+ => 2-Octaprenyl-6-methoxy-1,4-benzoquinol + 2 ADP + 3 H+ + NADH + 2 phosphate  (cytosol)

7. 2-Octaprenyl-6-methoxy-benzoquinol methylase, EC 2.1.1.201
   2-Octaprenyl-6-methoxy-1,4-benzoquinol + S-Adenosyl-L-methionine => 2-Octaprenyl-3-methyl-6-methoxy- 1,4-benzoquinol + S-Adenosyl-L-homocysteine + H+  (cytosol)

8. 2-Octaprenyl-3-methyl-6-methoxy-1,4-benzoquinol hydroxylase (anaerobic), EC 1.14.13.-
   2-Octaprenyl-3-methyl-6-methoxy- 1,4-benzoquinol + 2 ATP + 3 H2O + NAD+ => 2-Octaprenyl-3-methyl-5-hydroxy-6-methoxy-1,4-benzoquinol + 2 ADP + 3 H+ + NADH + 2 phosphate  (cytosol)

9. 3-Dimethylubiquinonol 3-methyltransferase, EC 2.1.1.64
   2-Octaprenyl-3-methyl-5-hydroxy-6-methoxy-1,4-benzoquinol + S-Adenosyl-L-methionine => S-Adenosyl-L-homocysteine + H+ + Ubiquinol-8  (cytosol)

10. S-adenosylmethione:2-demthylmenaquinone methyltransferase (menaquinone 7), reversed, EC 2.1.1.163
   S-Adenosyl-L-homocysteine + H+ + Menaquinone 7 => 2-Demethylmenaquinone 7 + S-Adenosyl-L-methionine  (cytosol)

11. 1,4-dihydroxy-2-naphthoate polyprenyltransferase, EC 2.5.1.74
   2-Demethylmenaquinone 7 + CO2 + NADH + Diphosphate => 1,4-Dihydroxy-2-naphthoate + all-trans-Heptaprenyl diphosphate + NAD+  (cytosol)

12. 1,4-dihydroxy-2-naphthoate octaprenyltransferase, EC 2.5.1.74
   1,4-Dihydroxy-2-naphthoate + H+ + all-trans-Octaprenyl diphosphate => 2-Demethylmenaquinol 8 + CO2 + Diphosphate  (cytosol)

13. S-adenosylmethione:2-demthylmenaquinole methyltransferase (menaquinone 8), EC 2.1.1.163
   2-Demethylmenaquinol 8 + S-Adenosyl-L-methionine => S-Adenosyl-L-homocysteine + H+ + Menaquinol 8  (cytosol)

14. 2-heptaprenyl-1,4-naphthoquinone methyltransferase (EC 2.1.1.163), EC 2.1.1.-
   S-Adenosyl-L-methionine + Demethylphylloquinone <=> S-Adenosyl-L-homocysteine + H+ + phylloquinone  (cytosol)
   Genes: ERR2230130.contigs.RAST.CDS.746

15. S-adenosylmethione:2-demthylmenaquinone methyltransferase (menaquinone 8)
   2-Demethylmenaquinone 8 + S-Adenosyl-L-methionine => S-Adenosyl-L-homocysteine + H+ + Menaquinone 8  (cytosol)
   Genes: ERR2230130.contigs.RAST.CDS.746

Subsystem: Ubiquinone and other terpenoid-quinone biosynthesis